One subsystem of bin3.fa_assembly.RAST.mdl (vicru93/Community-scale-metabolic-modelling-in-AD), a genome-scale metabolic model of an organism or community that the file does not name: 41 reactions and 62 genes.
The model file names no subsystems; reactions are grouped by the subsystem or pathway that their identifiers have in BiGG, VMH, KEGG or MetaCyc, so a group may be only a fragment of its pathway.

1. Lead (Pb+2) ABC transporter
   H2O [cytosol] + ATP [cytosol] + Pb [cytosol] -> ADP [cytosol] + Phosphate [cytosol] + H+ [cytosol] + Pb [extracellular space]
   Genes: bin3.fa_assembly.RAST.CDS.1941 and bin3.fa_assembly.RAST.CDS.3690

2. oligopeptide-transporting ATPase, EC 3.6.3.23
   H2O [cytosol] + ATP [cytosol] + L-alanylglycine [extracellular space] -> ADP [cytosol] + Phosphate [cytosol] + H+ [cytosol] + L-alanylglycine [cytosol]
   Genes: bin3.fa_assembly.RAST.CDS.2508_mRNA and bin3.fa_assembly.RAST.CDS.2508

3. Dipeptide transport via ABC system (ala-thr), EC 3.A.1.5.-
   H2O [cytosol] + ATP [cytosol] + ala-L-Thr-L [extracellular space] -> ADP [cytosol] + Phosphate [cytosol] + H+ [cytosol] + ala-L-Thr-L [cytosol]
   Genes: bin3.fa_assembly.RAST.CDS.2508_mRNA and bin3.fa_assembly.RAST.CDS.2508

4. phosphate ABC transporter permease protein
   PPi [cytosol] + H+ [cytosol] -> PPi [extracellular space] + H+ [extracellular space]
   Genes: bin3.fa_assembly.RAST.CDS.3571 and bin3.fa_assembly.RAST.CDS.3571_mRNA

5. Dipeptide transport via ABC system (ala-glu), EC 3.A.1.5.-
   H2O [cytosol] + ATP [cytosol] + ala-L-glu-L [extracellular space] -> ADP [cytosol] + Phosphate [cytosol] + H+ [cytosol] + ala-L-glu-L [cytosol]
   Genes: bin3.fa_assembly.RAST.CDS.2508_mRNA and bin3.fa_assembly.RAST.CDS.2508

6. oligopeptide-transporting ATPase, EC 3.6.3.23
   H2O [cytosol] + ATP [cytosol] + Gly-Met [extracellular space] -> ADP [cytosol] + Phosphate [cytosol] + H+ [cytosol] + Gly-Met [cytosol]
   Genes: bin3.fa_assembly.RAST.CDS.2508_mRNA and bin3.fa_assembly.RAST.CDS.2508

7. phosphate-transporting ATPase, EC 7.3.2.1, 3.6.3.27
   H2O [cytosol] + ATP [cytosol] + Phosphate [extracellular space] -> ADP [cytosol] + 2 Phosphate [cytosol] + H+ [cytosol]
   Genes: (bin3.fa_assembly.RAST.CDS.328_mRNA and bin3.fa_assembly.RAST.CDS.326 and bin3.fa_assembly.RAST.CDS.325 and bin3.fa_assembly.RAST.CDS.327_mRNA and bin3.fa_assembly.RAST.CDS.326_mRNA and bin3.fa_assembly.RAST.CDS.327 and bin3.fa_assembly.RAST.CDS.328 and bin3.fa_assembly.RAST.CDS.325_mRNA) or (bin3.fa_assembly.RAST.CDS.1026_mRNA and bin3.fa_assembly.RAST.CDS.572 and bin3.fa_assembly.RAST.CDS.572_mRNA and bin3.fa_assembly.RAST.CDS.1026)

8. zinc transport via ABC system, EC 3.A.1.15.-, 7.2.2.s
   H2O [cytosol] + ATP [cytosol] + Zn2+ [extracellular space] -> ADP [cytosol] + Phosphate [cytosol] + Zn2+ [cytosol] + H+ [cytosol]
   Genes: bin3.fa_assembly.RAST.CDS.3255_mRNA and bin3.fa_assembly.RAST.CDS.3254 and bin3.fa_assembly.RAST.CDS.3254_mRNA and bin3.fa_assembly.RAST.CDS.3256_mRNA and bin3.fa_assembly.RAST.CDS.3255 and bin3.fa_assembly.RAST.CDS.3256

9. Zn2+:proton symport
   Zn2+ [extracellular space] + H+ [extracellular space] <-> Zn2+ [cytosol] + H+ [cytosol]
   Genes: bin3.fa_assembly.RAST.CDS.2981 and bin3.fa_assembly.RAST.CDS.2981_mRNA

10. ATP phosphohydrolase (polar-amino-acid-importing), EC 3.6.3.21
   H2O [cytosol] + ATP [cytosol] + L-Histidine [extracellular space] -> ADP [cytosol] + Phosphate [cytosol] + H+ [cytosol] + L-Histidine [cytosol]
   Genes: bin3.fa_assembly.RAST.CDS.2398_mRNA and bin3.fa_assembly.RAST.CDS.2398

11. oligopeptide-transporting ATPase, EC 3.6.3.23
   H2O [cytosol] + ATP [cytosol] + ala-L-asp-L [extracellular space] -> ADP [cytosol] + Phosphate [cytosol] + H+ [cytosol] + ala-L-asp-L [cytosol]
   Genes: bin3.fa_assembly.RAST.CDS.2508_mRNA and bin3.fa_assembly.RAST.CDS.2508

12. Gly-Phe ABC transporters, EC 3.A.1.5.-
   H2O [cytosol] + ATP [cytosol] + Gly-Phe [extracellular space] -> ADP [cytosol] + Phosphate [cytosol] + H+ [cytosol] + Gly-Phe [cytosol]
   Genes: bin3.fa_assembly.RAST.CDS.2508_mRNA and bin3.fa_assembly.RAST.CDS.2508

13. Gly-Cys ABC transporters, EC 3.A.1.5.-
   H2O [cytosol] + ATP [cytosol] + Gly-Cys [extracellular space] -> ADP [cytosol] + Phosphate [cytosol] + H+ [cytosol] + Gly-Cys [cytosol]
   Genes: bin3.fa_assembly.RAST.CDS.2508_mRNA and bin3.fa_assembly.RAST.CDS.2003 and bin3.fa_assembly.RAST.CDS.2004 and bin3.fa_assembly.RAST.CDS.2508

14. oligopeptide-transporting ATPase, EC 3.6.3.23
   H2O [cytosol] + ATP [cytosol] + Gly-Gln [extracellular space] -> ADP [cytosol] + Phosphate [cytosol] + H+ [cytosol] + Gly-Gln [cytosol]
   Genes: bin3.fa_assembly.RAST.CDS.2508_mRNA and bin3.fa_assembly.RAST.CDS.2508

15. Heme transport via ABC system
   H2O [cytosol] + ATP [cytosol] + Heme [extracellular space] -> ADP [cytosol] + Phosphate [cytosol] + Heme [cytosol] + H+ [cytosol]
   Genes: (bin3.fa_assembly.RAST.CDS.1537_mRNA and bin3.fa_assembly.RAST.CDS.1410_mRNA and bin3.fa_assembly.RAST.CDS.1410 and bin3.fa_assembly.RAST.CDS.1537) or (bin3.fa_assembly.RAST.CDS.1536_mRNA and bin3.fa_assembly.RAST.CDS.1536)

16. Gly-Try ABC transporters, EC 3.A.1.5.-
   H2O [cytosol] + ATP [cytosol] + Gly-Tyr [extracellular space] -> ADP [cytosol] + Phosphate [cytosol] + H+ [cytosol] + Gly-Tyr [cytosol]
   Genes: bin3.fa_assembly.RAST.CDS.2508_mRNA and bin3.fa_assembly.RAST.CDS.2508

17. oligopeptide-transporting ATPase, EC 3.6.3.23
   H2O [cytosol] + ATP [cytosol] + Ala-Leu [extracellular space] -> ADP [cytosol] + Phosphate [cytosol] + H+ [cytosol] + Ala-Leu [cytosol]
   Genes: bin3.fa_assembly.RAST.CDS.2508_mRNA and bin3.fa_assembly.RAST.CDS.2508

18. oligopeptide-transporting ATPase, EC 3.6.3.23
   H2O [cytosol] + ATP [cytosol] + gly-asp-L [extracellular space] -> ADP [cytosol] + Phosphate [cytosol] + H+ [cytosol] + gly-asp-L [cytosol]
   Genes: bin3.fa_assembly.RAST.CDS.2508_mRNA and bin3.fa_assembly.RAST.CDS.2508

19. Dipeptide transport via ABC system (gly-pro-L), EC 3.A.1.5.-
   H2O [cytosol] + ATP [cytosol] + gly-pro-L [extracellular space] -> ADP [cytosol] + Phosphate [cytosol] + H+ [cytosol] + gly-pro-L [cytosol]
   Genes: bin3.fa_assembly.RAST.CDS.2508_mRNA and bin3.fa_assembly.RAST.CDS.2508

20. Gly-Leu ABC transporters, EC 3.A.1.5.-
   H2O [cytosol] + ATP [cytosol] + Gly-Leu [extracellular space] -> ADP [cytosol] + Phosphate [cytosol] + H+ [cytosol] + Gly-Leu [cytosol]
   Genes: bin3.fa_assembly.RAST.CDS.2508_mRNA and bin3.fa_assembly.RAST.CDS.2508

21. Biotin ABC transporter
   H2O [cytosol] + ATP [cytosol] + BIOT [extracellular space] -> ADP [cytosol] + Phosphate [cytosol] + H+ [cytosol] + BIOT [cytosol]
   Genes: bin3.fa_assembly.RAST.CDS.378 and bin3.fa_assembly.RAST.CDS.379_mRNA and bin3.fa_assembly.RAST.CDS.377_mRNA and bin3.fa_assembly.RAST.CDS.377 and bin3.fa_assembly.RAST.CDS.376_mRNA and bin3.fa_assembly.RAST.CDS.376 and bin3.fa_assembly.RAST.CDS.378_mRNA and bin3.fa_assembly.RAST.CDS.379

22. Dipeptide transport via ABC system (gly-glu)
   H2O [cytosol] + ATP [cytosol] + gly-glu-L [extracellular space] -> ADP [cytosol] + Phosphate [cytosol] + H+ [cytosol] + gly-glu-L [cytosol]
   Genes: bin3.fa_assembly.RAST.CDS.2508_mRNA and bin3.fa_assembly.RAST.CDS.2508

23. oligopeptide-transporting ATPase, EC 3.6.3.23
   H2O [cytosol] + ATP [cytosol] + Ala-Gln [extracellular space] -> ADP [cytosol] + Phosphate [cytosol] + H+ [cytosol] + Ala-Gln [cytosol]
   Genes: bin3.fa_assembly.RAST.CDS.2508_mRNA and bin3.fa_assembly.RAST.CDS.2508

24. ATP phosphohydrolase (polar-amino-acid-importing), EC 3.6.3.21, 7.4.2.1
   H2O [cytosol] + ATP [cytosol] + L-Glutamine [extracellular space] -> ADP [cytosol] + Phosphate [cytosol] + L-Glutamine [cytosol] + H+ [cytosol]
   Genes: bin3.fa_assembly.RAST.CDS.208_mRNA and bin3.fa_assembly.RAST.CDS.208

25. Dipeptide transport via ABC system (met-ala), EC 3.A.1.5.-
   H2O [cytosol] + ATP [cytosol] + met-L-ala-L [extracellular space] -> ADP [cytosol] + Phosphate [cytosol] + H+ [cytosol] + met-L-ala-L [cytosol]
   Genes: bin3.fa_assembly.RAST.CDS.2508_mRNA and bin3.fa_assembly.RAST.CDS.2508

26. Dipeptide transport via ABC system (gly-asn), EC 3.A.1.5.-
   H2O [cytosol] + ATP [cytosol] + gly-asn-L [extracellular space] -> ADP [cytosol] + Phosphate [cytosol] + H+ [cytosol] + gly-asn-L [cytosol]
   Genes: bin3.fa_assembly.RAST.CDS.2508_mRNA and bin3.fa_assembly.RAST.CDS.2508

27. oligopeptide-transporting ATPase, EC 3.6.3.23
   H2O [cytosol] + ATP [cytosol] + Ala-His [extracellular space] -> ADP [cytosol] + Phosphate [cytosol] + H+ [cytosol] + Ala-His [cytosol]
   Genes: bin3.fa_assembly.RAST.CDS.2508_mRNA and bin3.fa_assembly.RAST.CDS.2508

28. L-lysine transport out via proton antiport reversible
   L-Lysine [cytosol] + H+ [extracellular space] -> L-Lysine [extracellular space] + H+ [cytosol]
   Genes: bin3.fa_assembly.RAST.CDS.1581_mRNA and bin3.fa_assembly.RAST.CDS.517 and bin3.fa_assembly.RAST.CDS.997 and bin3.fa_assembly.RAST.CDS.1581 and bin3.fa_assembly.RAST.CDS.1051 and bin3.fa_assembly.RAST.CDS.1351_mRNA and bin3.fa_assembly.RAST.CDS.1051_mRNA and bin3.fa_assembly.RAST.CDS.1351 and bin3.fa_assembly.RAST.CDS.517_mRNA and bin3.fa_assembly.RAST.CDS.997_mRNA

29. -
   Methanamine [cytosol] <-> Methanamine [extracellular space]
   Genes: bin3.fa_assembly.RAST.CDS.2739_mRNA and bin3.fa_assembly.RAST.CDS.2740 and bin3.fa_assembly.RAST.CDS.2739 and bin3.fa_assembly.RAST.CDS.2740_mRNA

30. -
   (CH3)2NH [cytosol] <-> (CH3)2NH [extracellular space]
   Genes: bin3.fa_assembly.RAST.CDS.2028_mRNA and bin3.fa_assembly.RAST.CDS.2028

31. Methanethiol Transport
   MTTL [extracellular space] <-> MTTL [cytosol]

32. Tetrathionate transport in via proton symport
   H+ [extracellular space] + Tetrathionate [extracellular space] <-> H+ [cytosol] + Tetrathionate [cytosol]

33. Methane Transport
   Methane [extracellular space] <-> Methane [cytosol]

34. hydrogen transport via diffusion (extracellular to periplasm)
   H2 [cytosol] <-> H2 [extracellular space]

35. D-lactate transport via proton symport (periplasm)
   H+ [extracellular space] + D-Lactate [extracellular space] <-> H+ [cytosol] + D-Lactate [cytosol]

36. h2s transport (periplasm)
   H2S [cytosol] <-> H2S [extracellular space]

37. Glutathione transport via proton symport
   GSH [extracellular space] + H+ [extracellular space] -> GSH [cytosol] + H+ [cytosol]

38. folate transport via proton simport
   H+ [extracellular space] + Folate [extracellular space] -> H+ [cytosol] + Folate [cytosol]

39. GMP transport via proton symport
   H+ [extracellular space] + GMP [extracellular space] -> H+ [cytosol] + GMP [cytosol]

40. Copper transport via ABC system
   H2O [cytosol] + ATP [cytosol] + Cu2+ [extracellular space] -> ADP [cytosol] + Phosphate [cytosol] + Cu2+ [cytosol] + H+ [cytosol]
   Genes: bin3.fa_assembly.RAST.CDS.1941 and bin3.fa_assembly.RAST.CDS.3690

41. Copper-transporting ATPase, EC 3.6.3.4, 3.6.3.-
   H2O [cytosol] + ATP [cytosol] + Cu2+ [cytosol] -> ADP [cytosol] + Phosphate [cytosol] + Cu2+ [extracellular space] + H+ [cytosol]
   Genes: bin3.fa_assembly.RAST.CDS.1941 and bin3.fa_assembly.RAST.CDS.3690

Genes: bin3.fa_assembly.RAST.CDS.1941, bin3.fa_assembly.RAST.CDS.3690, bin3.fa_assembly.RAST.CDS.2508_mRNA, bin3.fa_assembly.RAST.CDS.2508, bin3.fa_assembly.RAST.CDS.3571, bin3.fa_assembly.RAST.CDS.3571_mRNA, bin3.fa_assembly.RAST.CDS.328_mRNA, bin3.fa_assembly.RAST.CDS.326, bin3.fa_assembly.RAST.CDS.325, bin3.fa_assembly.RAST.CDS.327_mRNA, bin3.fa_assembly.RAST.CDS.326_mRNA, bin3.fa_assembly.RAST.CDS.327, bin3.fa_assembly.RAST.CDS.328, bin3.fa_assembly.RAST.CDS.325_mRNA, bin3.fa_assembly.RAST.CDS.1026_mRNA, bin3.fa_assembly.RAST.CDS.572, bin3.fa_assembly.RAST.CDS.572_mRNA, bin3.fa_assembly.RAST.CDS.1026, bin3.fa_assembly.RAST.CDS.3255_mRNA, bin3.fa_assembly.RAST.CDS.3254, bin3.fa_assembly.RAST.CDS.3254_mRNA, bin3.fa_assembly.RAST.CDS.3256_mRNA, bin3.fa_assembly.RAST.CDS.3255, bin3.fa_assembly.RAST.CDS.3256, bin3.fa_assembly.RAST.CDS.2398_mRNA, bin3.fa_assembly.RAST.CDS.2398, bin3.fa_assembly.RAST.CDS.2003, bin3.fa_assembly.RAST.CDS.2004, bin3.fa_assembly.RAST.CDS.1537_mRNA, bin3.fa_assembly.RAST.CDS.1410_mRNA, bin3.fa_assembly.RAST.CDS.1410, bin3.fa_assembly.RAST.CDS.1537, bin3.fa_assembly.RAST.CDS.1536_mRNA, bin3.fa_assembly.RAST.CDS.1536, bin3.fa_assembly.RAST.CDS.378, bin3.fa_assembly.RAST.CDS.379_mRNA, bin3.fa_assembly.RAST.CDS.377_mRNA, bin3.fa_assembly.RAST.CDS.377, bin3.fa_assembly.RAST.CDS.376_mRNA, bin3.fa_assembly.RAST.CDS.376, bin3.fa_assembly.RAST.CDS.378_mRNA, bin3.fa_assembly.RAST.CDS.379, bin3.fa_assembly.RAST.CDS.208_mRNA, bin3.fa_assembly.RAST.CDS.208, bin3.fa_assembly.RAST.CDS.1581_mRNA, bin3.fa_assembly.RAST.CDS.517, bin3.fa_assembly.RAST.CDS.997, bin3.fa_assembly.RAST.CDS.1581, bin3.fa_assembly.RAST.CDS.1051, bin3.fa_assembly.RAST.CDS.1351_mRNA, bin3.fa_assembly.RAST.CDS.1051_mRNA, bin3.fa_assembly.RAST.CDS.1351, bin3.fa_assembly.RAST.CDS.517_mRNA, bin3.fa_assembly.RAST.CDS.997_mRNA, bin3.fa_assembly.RAST.CDS.2739_mRNA, bin3.fa_assembly.RAST.CDS.2740, bin3.fa_assembly.RAST.CDS.2739, bin3.fa_assembly.RAST.CDS.2740_mRNA, bin3.fa_assembly.RAST.CDS.2028_mRNA, bin3.fa_assembly.RAST.CDS.2028, bin3.fa_assembly.RAST.CDS.2981, bin3.fa_assembly.RAST.CDS.2981_mRNA

Subsystem: Transport